A KEGG organism pathway
Organism: Thermochromatium tepidum (Prokaryotes > Bacteria > other Gammaproteobacteria > Thermochromatium) (part 1 of 6)
Genes are placed on KEGG's reference pathway by orthology. The organism may not use every step.

## Reaction sequence 1
Step 1: Acetyl-[acyl-carrier protein] + Malonyl-[acyl-carrier protein] <=> Acetoacetyl-[acp]. Acetyl-[acyl-carrier protein] + Malonyl-[acyl-carrier protein] <=> Acetoacetyl-[acp] + CO2 + Acyl-carrier protein (R04355, EC 2.3.1.179). Catalysed by 3-oxoacyl-[acyl-carrier-protein] synthase II: fabF (E6P07_09030).
Step 2: Acetoacetyl-[acp] <=> (3R)-3-Hydroxybutanoyl-[acyl-carrier protein]. (3R)-3-Hydroxybutanoyl-[acyl-carrier protein] + NADP+ <=> Acetoacetyl-[acp] + NADPH + H+ (R04533, EC 1.1.1.100). Catalysed by 3-oxoacyl-[acyl-carrier protein] reductase: fabG (E6P07_09040), E6P07_09195.
Step 3: (3R)-3-Hydroxybutanoyl-[acyl-carrier protein] <=> But-2-enoyl-[acyl-carrier protein]. (3R)-3-Hydroxybutanoyl-[acyl-carrier protein] <=> But-2-enoyl-[acyl-carrier protein] + H2O (R04428, EC 4.2.1.59). Catalysed by 3-hydroxyacyl-[acyl-carrier protein] dehydratase / trans-2-decenoyl-[acyl-carrier protein] isomerase: fabA (E6P07_09700); 3-hydroxyacyl-[acyl-carrier-protein] dehydratase: fabZ (E6P07_00050).
Step 4: But-2-enoyl-[acyl-carrier protein] <=> Butyryl-[acp]. Butyryl-[acp] + NAD+ <=> But-2-enoyl-[acyl-carrier protein] + NADH + H+ (R04429, EC 1.3.1.9). Catalysed by enoyl-[acyl-carrier protein] reductase I: E6P07_08080. Alternatively: Butyryl-[acp] + NADP+ <=> But-2-enoyl-[acyl-carrier protein] + NADPH + H+ (R04430, EC 1.3.1.10). Catalysed by enoyl-[acyl-carrier protein] reductase I: E6P07_08080.
Step 5: Butyryl-[acp] + Malonyl-[acyl-carrier protein] <=> 3-Oxohexanoyl-[acp]. Butyryl-[acp] + Malonyl-[acyl-carrier protein] <=> 3-Oxohexanoyl-[acp] + CO2 + Acyl-carrier protein (R04952, EC 2.3.1.179). Catalysed by 3-oxoacyl-[acyl-carrier-protein] synthase II: fabF.
Step 6: 3-Oxohexanoyl-[acp] <=> (3R)-3-Hydroxyhexanoyl-[acyl-carrier protein]. (3R)-3-Hydroxyhexanoyl-[acyl-carrier protein] + NADP+ <=> 3-Oxohexanoyl-[acp] + NADPH + H+ (R04953, EC 1.1.1.100). Catalysed by 3-oxoacyl-[acyl-carrier protein] reductase: fabG, E6P07_09195.
Step 7: (3R)-3-Hydroxyhexanoyl-[acyl-carrier protein] <=> trans-Hex-2-enoyl-[acp]. (3R)-3-Hydroxyhexanoyl-[acyl-carrier protein] <=> trans-Hex-2-enoyl-[acp] + H2O (R04954, EC 4.2.1.59). Catalysed by 3-hydroxyacyl-[acyl-carrier protein] dehydratase / trans-2-decenoyl-[acyl-carrier protein] isomerase: fabA; 3-hydroxyacyl-[acyl-carrier-protein] dehydratase: fabZ.
Step 8: trans-Hex-2-enoyl-[acp] <=> Hexanoyl-[acp]. Hexanoyl-[acp] + NAD+ <=> trans-Hex-2-enoyl-[acp] + NADH + H+ (R04955, EC 1.3.1.9). Catalysed by enoyl-[acyl-carrier protein] reductase I: E6P07_08080. Alternatively: Hexanoyl-[acp] + NADP+ <=> trans-Hex-2-enoyl-[acp] + NADPH + H+ (R04956, EC 1.3.1.10). Catalysed by enoyl-[acyl-carrier protein] reductase I: E6P07_08080.
Step 9: Hexanoyl-[acp] + Malonyl-[acyl-carrier protein] <=> 3-Oxooctanoyl-[acp]. Hexanoyl-[acp] + Malonyl-[acyl-carrier protein] <=> 3-Oxooctanoyl-[acp] + CO2 + Acyl-carrier protein (R04957, EC 2.3.1.179). Catalysed by 3-oxoacyl-[acyl-carrier-protein] synthase II: fabF.
Step 10: 3-Oxooctanoyl-[acp] <=> (3R)-3-Hydroxyoctanoyl-[acyl-carrier protein]. (3R)-3-Hydroxyoctanoyl-[acyl-carrier protein] + NADP+ <=> 3-Oxooctanoyl-[acp] + NADPH + H+ (R04536, EC 1.1.1.100). Catalysed by 3-oxoacyl-[acyl-carrier protein] reductase: fabG, E6P07_09195.
Step 11: (3R)-3-Hydroxyoctanoyl-[acyl-carrier protein] <=> trans-Oct-2-enoyl-[acp]. (3R)-3-Hydroxyoctanoyl-[acyl-carrier protein] <=> trans-Oct-2-enoyl-[acp] + H2O (R04537, EC 4.2.1.59). Catalysed by 3-hydroxyacyl-[acyl-carrier protein] dehydratase / trans-2-decenoyl-[acyl-carrier protein] isomerase: fabA; 3-hydroxyacyl-[acyl-carrier-protein] dehydratase: fabZ.
Step 12: trans-Oct-2-enoyl-[acp] <=> Octanoyl-[acp]. Octanoyl-[acp] + NAD+ <=> trans-Oct-2-enoyl-[acp] + NADH + H+ (R04958, EC 1.3.1.9). Catalysed by enoyl-[acyl-carrier protein] reductase I: E6P07_08080. Alternatively: Octanoyl-[acp] + NADP+ <=> trans-Oct-2-enoyl-[acp] + NADPH + H+ (R04959, EC 1.3.1.10). Catalysed by enoyl-[acyl-carrier protein] reductase I: E6P07_08080.
Step 13: Octanoyl-[acp] + Malonyl-[acyl-carrier protein] <=> 3-Oxodecanoyl-[acp]. Octanoyl-[acp] + Malonyl-[acyl-carrier protein] <=> 3-Oxodecanoyl-[acp] + CO2 + Acyl-carrier protein (R04960, EC 2.3.1.179). Catalysed by 3-oxoacyl-[acyl-carrier-protein] synthase II: fabF.
Step 14: 3-Oxodecanoyl-[acp] <=> (3R)-3-Hydroxydecanoyl-[acyl-carrier protein]. (3R)-3-Hydroxydecanoyl-[acyl-carrier protein] + NADP+ <=> 3-Oxodecanoyl-[acp] + NADPH (R04534, EC 1.1.1.100). Catalysed by 3-oxoacyl-[acyl-carrier protein] reductase: fabG, E6P07_09195.
Step 15: (3R)-3-Hydroxydecanoyl-[acyl-carrier protein] <=> trans-Dec-2-enoyl-[acp]. (3R)-3-Hydroxydecanoyl-[acyl-carrier protein] <=> trans-Dec-2-enoyl-[acp] + H2O (R04535, EC 4.2.1.59). Catalysed by 3-hydroxyacyl-[acyl-carrier protein] dehydratase / trans-2-decenoyl-[acyl-carrier protein] isomerase: fabA; 3-hydroxyacyl-[acyl-carrier-protein] dehydratase: fabZ.
Step 16: trans-Dec-2-enoyl-[acp] <=> Decanoyl-[acp]. Decanoyl-[acp] + NAD+ <=> trans-Dec-2-enoyl-[acp] + NADH + H+ (R04961, EC 1.3.1.9). Catalysed by enoyl-[acyl-carrier protein] reductase I: E6P07_08080. Alternatively: Decanoyl-[acp] + NADP+ <=> trans-Dec-2-enoyl-[acp] + NADPH + H+ (R04962, EC 1.3.1.10). Catalysed by enoyl-[acyl-carrier protein] reductase I: E6P07_08080.
Step 17: Decanoyl-[acp] + Malonyl-[acyl-carrier protein] <=> 3-Oxododecanoyl-[acp]. Decanoyl-[acp] + Malonyl-[acyl-carrier protein] <=> 3-Oxododecanoyl-[acp] + CO2 + Acyl-carrier protein (R04963, EC 2.3.1.179). Catalysed by 3-oxoacyl-[acyl-carrier-protein] synthase II: fabF.
Step 18: 3-Oxododecanoyl-[acp] <=> (3R)-3-Hydroxydodecanoyl-[acyl-carrier protein]. (3R)-3-Hydroxydodecanoyl-[acyl-carrier protein] + NADP+ <=> 3-Oxododecanoyl-[acp] + NADPH + H+ (R04964, EC 1.1.1.100). Catalysed by 3-oxoacyl-[acyl-carrier protein] reductase: fabG, E6P07_09195.
Step 19: (3R)-3-Hydroxydodecanoyl-[acyl-carrier protein] <=> trans-Dodec-2-enoyl-[acp]. (3R)-3-Hydroxydodecanoyl-[acyl-carrier protein] <=> trans-Dodec-2-enoyl-[acp] + H2O (R04965, EC 4.2.1.59). Catalysed by 3-hydroxyacyl-[acyl-carrier protein] dehydratase / trans-2-decenoyl-[acyl-carrier protein] isomerase: fabA; 3-hydroxyacyl-[acyl-carrier-protein] dehydratase: fabZ.
Step 20: trans-Dodec-2-enoyl-[acp] <=> Dodecanoyl-[acyl-carrier protein]. Dodecanoyl-[acyl-carrier protein] + NAD+ <=> trans-Dodec-2-enoyl-[acp] + NADH + H+ (R04724, EC 1.3.1.9). Catalysed by enoyl-[acyl-carrier protein] reductase I: E6P07_08080. Alternatively: Dodecanoyl-[acyl-carrier protein] + NADP+ <=> trans-Dodec-2-enoyl-[acp] + NADPH + H+ (R04725, EC 1.3.1.10). Catalysed by enoyl-[acyl-carrier protein] reductase I: E6P07_08080.
Step 21: Dodecanoyl-[acyl-carrier protein] + Malonyl-[acyl-carrier protein] <=> 3-Oxotetradecanoyl-[acp]. Dodecanoyl-[acyl-carrier protein] + Malonyl-[acyl-carrier protein] <=> 3-Oxotetradecanoyl-[acp] + CO2 + Acyl-carrier protein (R04726, EC 2.3.1.179). Catalysed by 3-oxoacyl-[acyl-carrier-protein] synthase II: fabF.
Step 22: 3-Oxotetradecanoyl-[acp] <=> (3R)-3-Hydroxytetradecanoyl-[acyl-carrier protein]. (3R)-3-Hydroxytetradecanoyl-[acyl-carrier protein] + NADP+ <=> 3-Oxotetradecanoyl-[acp] + NADPH + H+ (R04566, EC 1.1.1.100). Catalysed by 3-oxoacyl-[acyl-carrier protein] reductase: fabG, E6P07_09195.
Step 23: (3R)-3-Hydroxytetradecanoyl-[acyl-carrier protein] <=> trans-Tetradec-2-enoyl-[acp]. (3R)-3-Hydroxytetradecanoyl-[acyl-carrier protein] <=> trans-Tetradec-2-enoyl-[acp] + H2O (R04568, EC 4.2.1.59). Catalysed by 3-hydroxyacyl-[acyl-carrier protein] dehydratase / trans-2-decenoyl-[acyl-carrier protein] isomerase: fabA; 3-hydroxyacyl-[acyl-carrier-protein] dehydratase: fabZ.
Step 24: trans-Tetradec-2-enoyl-[acp] <=> Tetradecanoyl-[acp]. Tetradecanoyl-[acp] + NAD+ <=> trans-Tetradec-2-enoyl-[acp] + NADH + H+ (R04966, EC 1.3.1.9). Catalysed by enoyl-[acyl-carrier protein] reductase I: E6P07_08080. Alternatively: Tetradecanoyl-[acp] + NADP+ <=> trans-Tetradec-2-enoyl-[acp] + NADPH + H+ (R04967, EC 1.3.1.10). Catalysed by enoyl-[acyl-carrier protein] reductase I: E6P07_08080.
Step 25: Tetradecanoyl-[acp] + Malonyl-[acyl-carrier protein] <=> 3-Oxohexadecanoyl-[acp]. Tetradecanoyl-[acp] + Malonyl-[acyl-carrier protein] <=> 3-Oxohexadecanoyl-[acp] + CO2 + Acyl-carrier protein (R04968, EC 2.3.1.179). Catalysed by 3-oxoacyl-[acyl-carrier-protein] synthase II: fabF.
Step 26: 3-Oxohexadecanoyl-[acp] <=> (3R)-3-Hydroxypalmitoyl-[acyl-carrier protein]. (3R)-3-Hydroxypalmitoyl-[acyl-carrier protein] + NADP+ <=> 3-Oxohexadecanoyl-[acp] + NADPH + H+ (R04543, EC 1.1.1.100). Catalysed by 3-oxoacyl-[acyl-carrier protein] reductase: fabG, E6P07_09195.
Step 27: (3R)-3-Hydroxypalmitoyl-[acyl-carrier protein] <=> trans-Hexadec-2-enoyl-[acp]. (3R)-3-Hydroxypalmitoyl-[acyl-carrier protein] <=> trans-Hexadec-2-enoyl-[acp] + H2O (R04544, EC 4.2.1.59). Catalysed by 3-hydroxyacyl-[acyl-carrier protein] dehydratase / trans-2-decenoyl-[acyl-carrier protein] isomerase: fabA; 3-hydroxyacyl-[acyl-carrier-protein] dehydratase: fabZ.
Step 28: trans-Hexadec-2-enoyl-[acp] <=> Hexadecanoyl-[acp]. Hexadecanoyl-[acp] + NAD+ <=> trans-Hexadec-2-enoyl-[acp] + NADH + H+ (R04969, EC 1.3.1.9). Catalysed by enoyl-[acyl-carrier protein] reductase I: E6P07_08080. Alternatively: Hexadecanoyl-[acp] + NADP+ <=> trans-Hexadec-2-enoyl-[acp] + NADPH + H+ (R04970, EC 1.3.1.10). Catalysed by enoyl-[acyl-carrier protein] reductase I: E6P07_08080.

## Reaction sequence 2 (genes listed for only part of it)
Step 1: GTP <=> Formamidopyrimidine nucleoside triphosphate. GTP + H2O <=> Formamidopyrimidine nucleoside triphosphate (R00428, EC 3.5.4.16). Catalysed by GTP cyclohydrolase IB: E6P07_11720.
Step 2: Formamidopyrimidine nucleoside triphosphate <=> 2,5-Diaminopyrimidine nucleoside triphosphate. Formamidopyrimidine nucleoside triphosphate + H2O <=> 2,5-Diaminopyrimidine nucleoside triphosphate + Formate (R05046, EC 3.5.4.16). Catalysed by GTP cyclohydrolase IB: E6P07_11720.
Step 3: 2,5-Diaminopyrimidine nucleoside triphosphate <=> 2,5-Diamino-6-(5'-triphosphoryl-3',4'-trihydroxy-2'-oxopentyl)-amino-4-oxopyrimidine (R05048, EC 3.5.4.16). Catalysed by GTP cyclohydrolase IB: E6P07_11720.
Step 4: 2,5-Diamino-6-(5'-triphosphoryl-3',4'-trihydroxy-2'-oxopentyl)-amino-4-oxopyrimidine <=> 7,8-Dihydroneopterin 3'-triphosphate. 7,8-Dihydroneopterin 3'-triphosphate + H2O <=> 2,5-Diamino-6-(5'-triphosphoryl-3',4'-trihydroxy-2'-oxopentyl)-amino-4-oxopyrimidine (R04639, EC 3.5.4.16). Catalysed by GTP cyclohydrolase IB: E6P07_11720.
Step 5: 7,8-Dihydroneopterin 3'-triphosphate <=> Dihydroneopterin phosphate. 7,8-Dihydroneopterin 3'-triphosphate + H2O <=> Dihydroneopterin phosphate + Diphosphate (R04638, EC 3.6.1.67). Catalysed by dihydroneopterin triphosphate diphosphatase: nudB (E6P07_04925).
Step 6: Dihydroneopterin phosphate <=> 7,8-Dihydroneopterin. Reaction R04621. No gene is listed for this step.
Step 7: 7,8-Dihydroneopterin <=> 6-(Hydroxymethyl)-7,8-dihydropterin. 7,8-Dihydroneopterin <=> Glycolaldehyde + 6-(Hydroxymethyl)-7,8-dihydropterin (R03504, EC 4.1.2.25). Catalysed by 7,8-dihydroneopterin aldolase/epimerase/oxygenase: folB (E6P07_06525).
Step 8: 6-(Hydroxymethyl)-7,8-dihydropterin <=> 6-Hydroxymethyl-7,8-dihydropterin diphosphate. ATP + 6-(Hydroxymethyl)-7,8-dihydropterin <=> AMP + 6-Hydroxymethyl-7,8-dihydropterin diphosphate (R03503, EC 2.7.6.3). Catalysed by 2-amino-4-hydroxy-6-hydroxymethyldihydropteridine diphosphokinase: folK (E6P07_09075).
Step 9: From the product of step 7: 6-(Hydroxymethyl)-7,8-dihydropterin <=> Dihydropteroate. 6-(Hydroxymethyl)-7,8-dihydropterin + 4-Aminobenzoate <=> Dihydropteroate + H2O (R03066, EC 2.5.1.15). Catalysed by dihydropteroate synthase: folP (E6P07_00955).
Step 10: From the product of step 8: 6-Hydroxymethyl-7,8-dihydropterin diphosphate <=> Dihydropteroate. 6-Hydroxymethyl-7,8-dihydropterin diphosphate + 4-Aminobenzoate <=> Diphosphate + Dihydropteroate (R03067, EC 2.5.1.15). Catalysed by dihydropteroate synthase: folP.
Step 11: Dihydropteroate <=> Dihydrofolate. ATP + Dihydropteroate + L-Glutamate <=> ADP + Orthophosphate + Dihydrofolate (R02237, EC 6.3.2.12, 6.3.2.17). Catalysed by dihydrofolate synthase / folylpolyglutamate synthase: folC (E6P07_06610).
Step 12: Dihydrofolate <=> Tetrahydrofolate. Tetrahydrofolate + NAD+ <=> Dihydrofolate + NADH + H+ (R00936, EC 1.5.1.3). Catalysed by dihydrofolate reductase: E6P07_00880. Alternatively: Tetrahydrofolate + NADP+ <=> Dihydrofolate + NADPH + H+ (R00939, EC 1.5.1.3). Catalysed by dihydrofolate reductase: E6P07_00880.

## Reaction sequence 3
Step 1: Pyruvate <=> (S)-2-Acetolactate. (S)-2-Acetolactate + CO2 <=> 2 Pyruvate (R00226, EC 2.2.1.6). Catalysed by acetolactate synthase I/II/III large subunit: ilvB (E6P07_03025), ilvB (E6P07_07415); acetolactate synthase I/III small subunit: ilvN (E6P07_03030).
Step 2: (S)-2-Acetolactate <=> 3-Hydroxy-3-methyl-2-oxobutanoic acid (R05071, EC 1.1.1.86). Catalysed by ketol-acid reductoisomerase: ilvC (E6P07_03035).
Step 3: 3-Hydroxy-3-methyl-2-oxobutanoic acid => (R)-2,3-Dihydroxy-3-methylbutanoate. (R)-2,3-Dihydroxy-3-methylbutanoate + NADP+ <=> 3-Hydroxy-3-methyl-2-oxobutanoic acid + NADPH + H+ (R04440, EC 1.1.1.86). Catalysed by ketol-acid reductoisomerase: ilvC.
- Alternative to steps 2-3: (S)-2-Acetolactate => (R)-2,3-Dihydroxy-3-methylbutanoate. (R)-2,3-Dihydroxy-3-methylbutanoate + NADP+ <=> (S)-2-Acetolactate + NADPH + H+ (R04439, EC 1.1.1.86). Catalysed by ketol-acid reductoisomerase: ilvC.
Step 4: (R)-2,3-Dihydroxy-3-methylbutanoate <=> 3-Methyl-2-oxobutanoic acid. (R)-2,3-Dihydroxy-3-methylbutanoate <=> 3-Methyl-2-oxobutanoic acid + H2O (R04441, EC 4.2.1.9). Catalysed by dihydroxy-acid dehydratase: ilvD (E6P07_05195).
Step 5: 3-Methyl-2-oxobutanoic acid <=> L-Valine. L-Valine + 2-Oxoglutarate <=> 3-Methyl-2-oxobutanoic acid + L-Glutamate (R01214, EC 2.6.1.42). Catalysed by branched-chain amino acid aminotransferase: E6P07_00685.
Step 6: New starting compound: 2-Oxobutanoate <=> (S)-2-Aceto-2-hydroxybutanoate. Pyruvate + 2-Oxobutanoate <=> (S)-2-Aceto-2-hydroxybutanoate + CO2 (R08648, EC 2.2.1.6). Catalysed by acetolactate synthase I/II/III large subunit: ilvB; acetolactate synthase I/III small subunit: ilvN.
Step 7: (S)-2-Aceto-2-hydroxybutanoate <=> (R)-3-Hydroxy-3-methyl-2-oxopentanoate (R05069, EC 1.1.1.86). Catalysed by ketol-acid reductoisomerase: ilvC.
Step 8: (R)-3-Hydroxy-3-methyl-2-oxopentanoate => (R)-2,3-Dihydroxy-3-methylpentanoate. (R)-2,3-Dihydroxy-3-methylpentanoate + NADP+ <=> (R)-3-Hydroxy-3-methyl-2-oxopentanoate + NADPH + H+ (R05068, EC 1.1.1.86). Catalysed by ketol-acid reductoisomerase: ilvC.
Step 9: (R)-2,3-Dihydroxy-3-methylpentanoate <=> (S)-3-Methyl-2-oxopentanoic acid. (R)-2,3-Dihydroxy-3-methylpentanoate <=> (S)-3-Methyl-2-oxopentanoic acid + H2O (R05070, EC 4.2.1.9). Catalysed by dihydroxy-acid dehydratase: ilvD.
Step 10: (S)-3-Methyl-2-oxopentanoic acid <=> L-Isoleucine. L-Isoleucine + 2-Oxoglutarate <=> (S)-3-Methyl-2-oxopentanoic acid + L-Glutamate (R02199, EC 2.6.1.42). Catalysed by branched-chain amino acid aminotransferase: E6P07_00685.

## Reaction sequence 4
Step 1: 5-Phospho-alpha-D-ribose 1-diphosphate + L-Glutamine <=> 5-Phosphoribosylamine. 5-Phosphoribosylamine + Diphosphate + L-Glutamate <=> L-Glutamine + 5-Phospho-alpha-D-ribose 1-diphosphate + H2O (R01072, EC 2.4.2.14). Catalysed by amidophosphoribosyltransferase: purF (E6P07_06780).
Step 2: 5-Phosphoribosylamine <=> 5'-Phosphoribosylglycinamide. ATP + 5-Phosphoribosylamine + Glycine <=> ADP + Orthophosphate + 5'-Phosphoribosylglycinamide (R04144, EC 6.3.4.13). Catalysed by phosphoribosylamine---glycine ligase: purD (E6P07_02220).
Step 3: 5'-Phosphoribosylglycinamide <=> 5'-Phosphoribosyl-N-formylglycinamide. 10-Formyltetrahydrofolate + 5'-Phosphoribosylglycinamide <=> Tetrahydrofolate + 5'-Phosphoribosyl-N-formylglycinamide (R04325, EC 2.1.2.2). Catalysed by phosphoribosylglycinamide formyltransferase 1: purN (E6P07_08585).
Step 4: 5'-Phosphoribosyl-N-formylglycinamide <=> 2-(Formamido)-N1-(5'-phosphoribosyl)acetamidine. ATP + 5'-Phosphoribosyl-N-formylglycinamide + L-Glutamine + H2O <=> ADP + Orthophosphate + 2-(Formamido)-N1-(5'-phosphoribosyl)acetamidine + L-Glutamate (R04463, EC 6.3.5.3). Catalysed by phosphoribosylformylglycinamidine synthase: purL (E6P07_06575).
Step 5: 2-(Formamido)-N1-(5'-phosphoribosyl)acetamidine <=> Aminoimidazole ribotide. ATP + 2-(Formamido)-N1-(5'-phosphoribosyl)acetamidine <=> ADP + Orthophosphate + Aminoimidazole ribotide (R04208, EC 6.3.3.1). Catalysed by phosphoribosylformylglycinamidine cyclo-ligase: purM (E6P07_08580).
Step 6: Aminoimidazole ribotide <=> 5-Carboxyamino-1-(5-phospho-D-ribosyl)imidazole. ATP + Aminoimidazole ribotide + HCO3- <=> ADP + Orthophosphate + 5-Carboxyamino-1-(5-phospho-D-ribosyl)imidazole (R07404, EC 6.3.4.18). Catalysed by 5-(carboxyamino)imidazole ribonucleotide synthase: purK (E6P07_13275).
Step 7: 5-Carboxyamino-1-(5-phospho-D-ribosyl)imidazole <=> 1-(5-Phospho-D-ribosyl)-5-amino-4-imidazolecarboxylate (R07405, EC 5.4.99.18). Catalysed by 5-(carboxyamino)imidazole ribonucleotide mutase: purE (E6P07_13270).
Step 8: 1-(5-Phospho-D-ribosyl)-5-amino-4-imidazolecarboxylate <=> 1-(5'-Phosphoribosyl)-5-amino-4-(N-succinocarboxamide)-imidazole. ATP + 1-(5-Phospho-D-ribosyl)-5-amino-4-imidazolecarboxylate + L-Aspartate <=> ADP + Orthophosphate + 1-(5'-Phosphoribosyl)-5-amino-4-(N-succinocarboxamide)-imidazole (R04591, EC 6.3.2.6). Catalysed by phosphoribosylaminoimidazole-succinocarboxamide synthase: E6P07_01860.
Step 9: 1-(5'-Phosphoribosyl)-5-amino-4-(N-succinocarboxamide)-imidazole <=> 1-(5'-Phosphoribosyl)-5-amino-4-imidazolecarboxamide. 1-(5'-Phosphoribosyl)-5-amino-4-(N-succinocarboxamide)-imidazole <=> Fumarate + 1-(5'-Phosphoribosyl)-5-amino-4-imidazolecarboxamide (R04559, EC 4.3.2.2). Catalysed by adenylosuccinate lyase: purB (E6P07_06595).
Step 10: 1-(5'-Phosphoribosyl)-5-amino-4-imidazolecarboxamide <=> 1-(5'-Phosphoribosyl)-5-formamido-4-imidazolecarboxamide. 10-Formyltetrahydrofolate + 1-(5'-Phosphoribosyl)-5-amino-4-imidazolecarboxamide <=> Tetrahydrofolate + 1-(5'-Phosphoribosyl)-5-formamido-4-imidazolecarboxamide (R04560, EC 2.1.2.3). Catalysed by phosphoribosylaminoimidazolecarboxamide formyltransferase / IMP cyclohydrolase: purH (E6P07_02230).
Step 11: 1-(5'-Phosphoribosyl)-5-formamido-4-imidazolecarboxamide <=> IMP. IMP + H2O <=> 1-(5'-Phosphoribosyl)-5-formamido-4-imidazolecarboxamide (R01127, EC 3.5.4.10). Catalysed by phosphoribosylaminoimidazolecarboxamide formyltransferase / IMP cyclohydrolase: purH.

## Reaction sequence 5
Step 1: L-Glutamate <=> L-Glutamyl-tRNA(Glu). tRNA(Glu) + L-Glutamate + ATP <=> L-Glutamyl-tRNA(Glu) + Diphosphate + AMP (R05578, EC 6.1.1.17). Catalysed by glutamyl-tRNA synthetase: gltX (E6P07_12360).
Step 2: L-Glutamyl-tRNA(Glu) <=> (S)-4-Amino-5-oxopentanoate. L-Glutamyl-tRNA(Glu) + NADPH + H+ <=> (S)-4-Amino-5-oxopentanoate + tRNA(Glu) + NADP+ (R04109, EC 1.2.1.70). Catalysed by glutamyl-tRNA reductase: E6P07_08360.
Step 3: (S)-4-Amino-5-oxopentanoate <=> 5-Aminolevulinate. 5-Aminolevulinate <=> (S)-4-Amino-5-oxopentanoate (R02272, EC 5.4.3.8). Catalysed by glutamate-1-semialdehyde 2,1-aminomutase: hemL (E6P07_13495).
Step 4: 5-Aminolevulinate <=> Porphobilinogen. 2 5-Aminolevulinate <=> Porphobilinogen + 2 H2O (R00036, EC 4.2.1.24). Catalysed by porphobilinogen synthase: hemB (E6P07_10110).
Step 5: Porphobilinogen <=> Hydroxymethylbilane. 4 Porphobilinogen + H2O <=> Hydroxymethylbilane + 4 Ammonia (R00084, EC 2.5.1.61). Catalysed by hydroxymethylbilane synthase: hemC (E6P07_01245).
Step 6: Hydroxymethylbilane <=> Uroporphyrinogen III. Hydroxymethylbilane <=> Uroporphyrinogen III + H2O (R03165, EC 4.2.1.75). Catalysed by uroporphyrinogen-III synthase: E6P07_01250.
Step 7: Uroporphyrinogen III <=> Coproporphyrinogen III. Uroporphyrinogen III <=> Coproporphyrinogen III + 4 CO2 (R03197, EC 4.1.1.37). Catalysed by uroporphyrinogen decarboxylase: hemE (E6P07_09900).
Step 8: Coproporphyrinogen III <=> Protoporphyrinogen IX. Coproporphyrinogen III + Oxygen <=> Protoporphyrinogen IX + 2 CO2 + 2 H2O (R03220, EC 1.3.3.3). Catalysed by coproporphyrinogen III oxidase: hemF (E6P07_07445). Alternatively: Coproporphyrinogen III + 2 S-Adenosyl-L-methionine <=> Protoporphyrinogen IX + 2 CO2 + 2 L-Methionine + 2 5'-Deoxyadenosine (R06895, EC 1.3.98.3). Catalysed by oxygen-independent coproporphyrinogen III oxidase: E6P07_07725, hemN (E6P07_08125), hemN (E6P07_13190).
Step 9: Protoporphyrinogen IX <=> Protoporphyrin. Protoporphyrinogen IX + 3 Oxygen <=> Protoporphyrin + 3 Hydrogen peroxide (R03222, EC 1.3.3.4). Catalysed by protoporphyrinogen/coproporphyrinogen III oxidase: E6P07_05455.
Step 10: Protoporphyrin <=> Heme. Protoporphyrin + Fe2+ <=> Heme + 2 H+ (R00310, EC 4.98.1.1). Catalysed by protoporphyrin/coproporphyrin ferrochelatase: E6P07_12205.

## Reaction sequence 6
Step 1: alpha-D-Glucose <=> alpha-D-Glucose 6-phosphate. ATP + alpha-D-Glucose <=> ADP + alpha-D-Glucose 6-phosphate (R01786, EC 2.7.1.2). Catalysed by glucokinase: glk (E6P07_04835).
Step 2: alpha-D-Glucose 6-phosphate <=> D-Fructose 6-phosphate (R13199, EC 5.3.1.9). Catalysed by glucose-6-phosphate isomerase: E6P07_11575.
Step 3: D-Fructose 6-phosphate <=> D-Fructose 1,6-bisphosphate. ATP + D-Fructose 6-phosphate <=> ADP + D-Fructose 1,6-bisphosphate (R00756, EC 2.7.1.11). Catalysed by ATP-dependent phosphofructokinase / diphosphate-dependent phosphofructokinase: E6P07_11070.
Step 4: D-Fructose 1,6-bisphosphate <=> Glycerone phosphate + D-Glyceraldehyde 3-phosphate (R01068, EC 4.1.2.13). Catalysed by fructose-bisphosphate aldolase, class II: E6P07_01295.
Step 5: Glycerone phosphate <=> D-Glyceraldehyde 3-phosphate. D-Glyceraldehyde 3-phosphate <=> Glycerone phosphate (R01015, EC 5.3.1.1). Catalysed by triosephosphate isomerase (TIM): E6P07_04210.
Step 6: D-Glyceraldehyde 3-phosphate <=> 3-Phospho-D-glyceroyl phosphate. D-Glyceraldehyde 3-phosphate + Orthophosphate + NAD+ <=> 3-Phospho-D-glyceroyl phosphate + NADH + H+ (R01061, EC 1.2.1.12). Catalysed by glyceraldehyde 3-phosphate dehydrogenase (phosphorylating): gap (E6P07_01315).
Step 7: 3-Phospho-D-glyceroyl phosphate <=> 3-Phospho-D-glycerate. ATP + 3-Phospho-D-glycerate <=> ADP + 3-Phospho-D-glyceroyl phosphate (R01512, EC 2.7.2.3). Catalysed by phosphoglycerate kinase: pgk (E6P07_01305).
Step 8: 3-Phospho-D-glycerate <=> 2-Phospho-D-glycerate. 2-Phospho-D-glycerate <=> 3-Phospho-D-glycerate (R01518, EC 5.4.2.12). Catalysed by 2,3-bisphosphoglycerate-independent phosphoglycerate mutase: E6P07_09165.
Step 9: 2-Phospho-D-glycerate <=> Phosphoenolpyruvate. 2-Phospho-D-glycerate <=> Phosphoenolpyruvate + H2O (R00658, EC 4.2.1.11). Catalysed by enolase 1/2/3: E6P07_01075, E6P07_12390.
Step 10: Phosphoenolpyruvate <=> Pyruvate. ATP + Pyruvate <=> ADP + Phosphoenolpyruvate (R00200, EC 2.7.1.40). Catalysed by pyruvate kinase: pyk (E6P07_01300).

## Reaction sequence 7
Step 1: L-Aspartate <=> 4-Phospho-L-aspartate. ATP + L-Aspartate <=> ADP + 4-Phospho-L-aspartate (R00480, EC 2.7.2.4). Catalysed by aspartate kinase: E6P07_06295.
Step 2: 4-Phospho-L-aspartate <=> L-Aspartate 4-semialdehyde. L-Aspartate 4-semialdehyde + Orthophosphate + NADP+ <=> 4-Phospho-L-aspartate + NADPH + H+ (R02291, EC 1.2.1.11). Catalysed by aspartate-semialdehyde dehydrogenase: asd (E6P07_06645).
Step 3: L-Aspartate 4-semialdehyde <=> (2S,4S)-4-Hydroxy-2,3,4,5-tetrahydrodipicolinate. L-Aspartate 4-semialdehyde + Pyruvate <=> (2S,4S)-4-Hydroxy-2,3,4,5-tetrahydrodipicolinate + H2O (R10147, EC 4.3.3.7). Catalysed by 4-hydroxy-tetrahydrodipicolinate synthase: E6P07_04295.
Step 4: (2S,4S)-4-Hydroxy-2,3,4,5-tetrahydrodipicolinate <=> 2,3,4,5-Tetrahydrodipicolinate. 2,3,4,5-Tetrahydrodipicolinate + NAD+ + H2O <=> (2S,4S)-4-Hydroxy-2,3,4,5-tetrahydrodipicolinate + NADH + H+ (R04198, EC 1.17.1.8). Catalysed by 4-hydroxy-tetrahydrodipicolinate reductase: dapB (E6P07_06000). Alternatively: 2,3,4,5-Tetrahydrodipicolinate + NADP+ + H2O <=> (2S,4S)-4-Hydroxy-2,3,4,5-tetrahydrodipicolinate + NADPH + H+ (R04199, EC 1.17.1.8). Catalysed by 4-hydroxy-tetrahydrodipicolinate reductase: dapB.
Step 5: 2,3,4,5-Tetrahydrodipicolinate <=> N-Succinyl-2-L-amino-6-oxoheptanedioate. Succinyl-CoA + 2,3,4,5-Tetrahydrodipicolinate + H2O <=> CoA + N-Succinyl-2-L-amino-6-oxoheptanedioate (R04365, EC 2.3.1.117). Catalysed by 2,3,4,5-tetrahydropyridine-2,6-dicarboxylate N-succinyltransferase: dapD (E6P07_12195).
Step 6: N-Succinyl-2-L-amino-6-oxoheptanedioate <=> N-Succinyl-LL-2,6-diaminoheptanedioate. N-Succinyl-LL-2,6-diaminoheptanedioate + 2-Oxoglutarate <=> N-Succinyl-2-L-amino-6-oxoheptanedioate + L-Glutamate (R04475, EC 2.6.1.17). Catalysed by acetylornithine/N-succinyldiaminopimelate aminotransferase: E6P07_05300; N-succinyldiaminopimelate aminotransferase: dapC (E6P07_12200).
Step 7: N-Succinyl-LL-2,6-diaminoheptanedioate <=> LL-2,6-Diaminoheptanedioate. N-Succinyl-LL-2,6-diaminoheptanedioate + H2O <=> Succinate + LL-2,6-Diaminoheptanedioate (R02734, EC 3.5.1.18). Catalysed by succinyl-diaminopimelate desuccinylase: dapE (E6P07_12190).
Step 8: LL-2,6-Diaminoheptanedioate <=> meso-2,6-Diaminoheptanedioate (R02735, EC 5.1.1.7). Catalysed by diaminopimelate epimerase: dapF (E6P07_01425).
Step 9: meso-2,6-Diaminoheptanedioate <=> L-Lysine. meso-2,6-Diaminoheptanedioate <=> L-Lysine + CO2 (R00451, EC 4.1.1.20). Catalysed by diaminopimelate decarboxylase: lysA (E6P07_01435).

## Reaction sequence 8
Step 1: Malonyl-[acyl-carrier protein] <=> Malonyl-[acp] methyl ester. S-Adenosyl-L-methionine + Malonyl-[acyl-carrier protein] <=> S-Adenosyl-L-homocysteine + Malonyl-[acp] methyl ester (R09543, EC 2.1.1.197). Catalysed by malonyl-CoA O-methyltransferase: bioC (E6P07_04510).
Step 2: Malonyl-[acp] methyl ester <=> 3-Ketoglutaryl-[acp] methyl ester. Malonyl-[acp] methyl ester + Malonyl-[acyl-carrier protein] <=> 3-Ketoglutaryl-[acp] methyl ester + CO2 + Acyl-carrier protein (R10115, EC 2.3.1.179). Catalysed by 3-oxoacyl-[acyl-carrier-protein] synthase II: fabF.
Step 3: 3-Ketoglutaryl-[acp] methyl ester <=> 3-Hydroxyglutaryl-[acp] methyl ester. 3-Ketoglutaryl-[acp] methyl ester + NADPH + H+ <=> 3-Hydroxyglutaryl-[acp] methyl ester + NADP+ (R10116, EC 1.1.1.100). Catalysed by 3-oxoacyl-[acyl-carrier protein] reductase: fabG, E6P07_09195.
Step 4: 3-Hydroxyglutaryl-[acp] methyl ester <=> Enoylglutaryl-[acp] methyl ester. 3-Hydroxyglutaryl-[acp] methyl ester <=> Enoylglutaryl-[acp] methyl ester + H2O (R10117, EC 4.2.1.59). Catalysed by 3-hydroxyacyl-[acyl-carrier-protein] dehydratase: fabZ.
Step 5: Enoylglutaryl-[acp] methyl ester <=> Glutaryl-[acp] methyl ester. Enoylglutaryl-[acp] methyl ester + NADPH + H+ <=> Glutaryl-[acp] methyl ester + NADP+ (R10118, EC 1.3.1.10). Catalysed by enoyl-[acyl-carrier protein] reductase I: E6P07_08080.
Step 6: Glutaryl-[acp] methyl ester <=> 3-Ketopimeloyl-[acp] methyl ester. Glutaryl-[acp] methyl ester + Malonyl-[acyl-carrier protein] <=> 3-Ketopimeloyl-[acp] methyl ester + CO2 + Acyl-carrier protein (R10119, EC 2.3.1.179). Catalysed by 3-oxoacyl-[acyl-carrier-protein] synthase II: fabF.
Step 7: 3-Ketopimeloyl-[acp] methyl ester <=> 3-Hydroxypimeloyl-[acp] methyl ester. 3-Ketopimeloyl-[acp] methyl ester + NADPH + H+ <=> 3-Hydroxypimeloyl-[acp] methyl ester + NADP+ (R10120, EC 1.1.1.100). Catalysed by 3-oxoacyl-[acyl-carrier protein] reductase: fabG, E6P07_09195.
Step 8: 3-Hydroxypimeloyl-[acp] methyl ester <=> Enoylpimeloyl-[acp] methyl ester. 3-Hydroxypimeloyl-[acp] methyl ester <=> Enoylpimeloyl-[acp] methyl ester + H2O (R10121, EC 4.2.1.59). Catalysed by 3-hydroxyacyl-[acyl-carrier-protein] dehydratase: fabZ.
Step 9: Enoylpimeloyl-[acp] methyl ester <=> Pimeloyl-[acyl-carrier protein] methyl ester. Enoylpimeloyl-[acp] methyl ester + NADPH + H+ <=> Pimeloyl-[acyl-carrier protein] methyl ester + NADP+ (R10122, EC 1.3.1.10). Catalysed by enoyl-[acyl-carrier protein] reductase I: E6P07_08080.
Step 10: Pimeloyl-[acyl-carrier protein] methyl ester <=> Pimeloyl-[acyl-carrier protein]. Pimeloyl-[acyl-carrier protein] methyl ester + H2O <=> Pimeloyl-[acyl-carrier protein] + Methanol (R09725, EC 3.1.1.85). Catalysed by pimeloyl-[acyl-carrier protein] methyl ester esterase: bioH (E6P07_04515).

## Reaction sequence 9 (genes listed for only part of it)
Step 1: 5-Phospho-alpha-D-ribose 1-diphosphate <=> 1-(5-Phospho-D-ribosyl)-ATP. 1-(5-Phospho-D-ribosyl)-ATP + Diphosphate <=> ATP + 5-Phospho-alpha-D-ribose 1-diphosphate (R01071, EC 2.4.2.17). Catalysed by ATP phosphoribosyltransferase: E6P07_10665; ATP phosphoribosyltransferase regulatory subunit: E6P07_09635.
Step 2: 1-(5-Phospho-D-ribosyl)-ATP <=> Phosphoribosyl-AMP. 1-(5-Phospho-D-ribosyl)-ATP + H2O <=> Phosphoribosyl-AMP + Diphosphate (R04035, EC 3.6.1.31). Catalysed by phosphoribosyl-ATP pyrophosphohydrolase: E6P07_10295.
Step 3: Phosphoribosyl-AMP <=> 5-(5-Phospho-D-ribosylaminoformimino)-1-(5-phosphoribosyl)-imidazole-4-carboxamide. Phosphoribosyl-AMP + H2O <=> 5-(5-Phospho-D-ribosylaminoformimino)-1-(5-phosphoribosyl)-imidazole-4-carboxamide (R04037, EC 3.5.4.19). Catalysed by phosphoribosyl-AMP cyclohydrolase: hisI (E6P07_10300).
Step 4: 5-(5-Phospho-D-ribosylaminoformimino)-1-(5-phosphoribosyl)-imidazole-4-carboxamide <=> N-(5'-Phospho-D-1'-ribulosylformimino)-5-amino-1-(5''-phospho-D-ribosyl)-4-imidazolecarboxamide (R04640, EC 5.3.1.16). Catalysed by phosphoribosylformimino-5-aminoimidazole carboxamide ribotide isomerase: hisA (E6P07_10305).
Step 5: N-(5'-Phospho-D-1'-ribulosylformimino)-5-amino-1-(5''-phospho-D-ribosyl)-4-imidazolecarboxamide <=> D-erythro-1-(Imidazol-4-yl)glycerol 3-phosphate. N-(5'-Phospho-D-1'-ribulosylformimino)-5-amino-1-(5''-phospho-D-ribosyl)-4-imidazolecarboxamide + L-Glutamine <=> D-erythro-1-(Imidazol-4-yl)glycerol 3-phosphate + 1-(5'-Phosphoribosyl)-5-amino-4-imidazolecarboxamide + L-Glutamate (R04558, EC 4.3.2.10). Catalysed by imidazole glycerol-phosphate synthase: hisF (E6P07_07595).
Step 6: D-erythro-1-(Imidazol-4-yl)glycerol 3-phosphate <=> 3-(Imidazol-4-yl)-2-oxopropyl phosphate. D-erythro-1-(Imidazol-4-yl)glycerol 3-phosphate <=> 3-(Imidazol-4-yl)-2-oxopropyl phosphate + H2O (R03457, EC 4.2.1.19). Catalysed by imidazoleglycerol-phosphate dehydratase: hisB (E6P07_10310).
Step 7: 3-(Imidazol-4-yl)-2-oxopropyl phosphate <=> L-Histidinol phosphate. L-Histidinol phosphate + 2-Oxoglutarate <=> 3-(Imidazol-4-yl)-2-oxopropyl phosphate + L-Glutamate (R03243, EC 2.6.1.9). Catalysed by histidinol-phosphate aminotransferase: E6P07_07675, E6P07_10655.
Step 8: L-Histidinol phosphate <=> L-Histidinol. Reaction R03013. No gene is listed for this step.
Step 9: L-Histidinol <=> L-Histidinal. L-Histidinol + NAD+ <=> L-Histidinal + NADH + H+ (R03012, EC 1.1.1.23). Catalysed by histidinol dehydrogenase: hisD (E6P07_10660).
Step 10: L-Histidinal <=> L-Histidine. L-Histidinal + H2O + NAD+ <=> L-Histidine + NADH + H+ (R01163, EC 1.1.1.23). Catalysed by histidinol dehydrogenase: hisD.

## Reaction sequence 10
Step 1: D-Glyceraldehyde 3-phosphate + Pyruvate <=> 1-Deoxy-D-xylulose 5-phosphate. Pyruvate + D-Glyceraldehyde 3-phosphate <=> 1-Deoxy-D-xylulose 5-phosphate + CO2 (R05636, EC 2.2.1.7). Catalysed by 1-deoxy-D-xylulose-5-phosphate synthase: E6P07_12565.
Step 2: 1-Deoxy-D-xylulose 5-phosphate <=> 2-C-Methyl-D-erythritol 4-phosphate. 2-C-Methyl-D-erythritol 4-phosphate + NADP+ <=> 1-Deoxy-D-xylulose 5-phosphate + NADPH + H+ (R05688, EC 1.1.1.267). Catalysed by 1-deoxy-D-xylulose-5-phosphate reductoisomerase: E6P07_00075.
Step 3: 2-C-Methyl-D-erythritol 4-phosphate <=> 4-(Cytidine 5'-diphospho)-2-C-methyl-D-erythritol. 2-C-Methyl-D-erythritol 4-phosphate + CTP <=> 4-(Cytidine 5'-diphospho)-2-C-methyl-D-erythritol + Diphosphate (R05633, EC 2.7.7.60). Catalysed by 2-C-methyl-D-erythritol 4-phosphate cytidylyltransferase: ispD (E6P07_12380).

Name of this pathway: Metabolic pathways - Thermochromatium tepidum
KEGG pathway ttp01100
Class: Pathway map
